MAGs_co_1157 (ParkinsonLab/ChickenGIT_modeling): fatty acid elongation -- saturated
Organism: an organism or community that the file does not name
29 reactions and 1 gene.

1. Butyryl-[acyl-carrier protein]:malonyl-CoA C-acyltransferase(decarboxylating, oxoacyl- and enoyl-reducing) (rxn05322_c0), EC 2.3.1.85, 2.3.1.86
   H+ + NADH + But-2-enoyl-[acyl-carrier protein] => NAD + Butyryl-ACP  (cytosol)
   Genes: MAGs_co_1157_fna28_11618_10026
   KEGG R04429; MetaNetX MNXR108883

2. butyryl-[acyl-carrier protein]:malonyl-[acyl-carrier-protein] C-acyltransferase (decarboxylating) (rxn05346_c0), EC 2.3.1.85, 2.3.1.86
   H+ + Butyryl-ACP + Malonyl-acyl-carrierprotein- => CO2 + 3-Oxohexanoyl-[acp] + ACP  (cytosol)
   Genes: MAGs_co_1157_fna28_11618_10026
   KEGG R04952; MetaNetX MNXR109245

3. (3R)-3-Hydroxyhexanoyl-[acyl-carrier-protein]:NADP+ oxidoreductase (rxn05337_c0), EC 2.3.1.85, 2.3.1.86
   NADP + D-3-Hydroxyhexanoyl-[acp] <=> H+ + NADPH + 3-Oxohexanoyl-[acp]  (cytosol)
   Genes: MAGs_co_1157_fna28_11618_10026
   KEGG R04953; MetaNetX MNXR94952

4. Dodecanoyl-[acyl-carrier protein]:malonyl-CoA C-acyltransferase(decarboxylating, oxoacyl- and enoyl-reducing) (rxn05324_c0), EC 2.3.1.85, 2.3.1.86
   H+ + NADH + (2E)-Dodecenoyl-[acp] => NAD + Dodecanoyl-ACP  (cytosol)
   Genes: MAGs_co_1157_fna28_11618_10026
   KEGG R04724; MetaNetX MNXR109080

5. dodecanoyl-[acyl-carrier-protein]:malonyl-[acyl-carrier-protein] C-acyltransferase (decarboxylating) (rxn05345_c0), EC 2.3.1.85, 2.3.1.86
   H+ + Dodecanoyl-ACP + Malonyl-acyl-carrierprotein- => CO2 + 3-oxotetradecanoyl-acp + ACP  (cytosol)
   Genes: MAGs_co_1157_fna28_11618_10026
   KEGG R04726; MetaNetX MNXR109082

6. (3R)-3-Hydroxytetradecanoyl-[acyl-carrier-protein]:NADP+ oxidoreductase (rxn05342_c0), EC 2.3.1.85, 2.3.1.86
   NADP + HMA <=> H+ + NADPH + 3-oxotetradecanoyl-acp  (cytosol)
   Genes: MAGs_co_1157_fna28_11618_10026
   KEGG R04566; MetaNetX MNXR94944

7. (3R)-3-Hydroxybutanoyl-[acyl-carrier-protein] hydro-lyase (rxn05330_c0), EC 2.3.1.85, 2.3.1.86
   D-3-Hydroxyhexanoyl-[acp] <=> H2O + (2E)-Hexenoyl-[acp]  (cytosol)
   Genes: MAGs_co_1157_fna28_11618_10026
   KEGG R04954; MetaNetX MNXR94887

8. Hexanoyl-[acyl-carrier protein]:malonyl-CoA C-acyltransferase(decarboxylating, oxoacyl- and enoyl-reducing) (rxn05326_c0), EC 2.3.1.85, 2.3.1.86
   H+ + NADH + (2E)-Hexenoyl-[acp] => NAD + Hexanoyl-ACP  (cytosol)
   Genes: MAGs_co_1157_fna28_11618_10026
   KEGG R04955; MetaNetX MNXR109246

9. hexanoyl-[acyl-carrier protein]:malonyl-[acyl-carrier-protein] C-acyltransferase (decarboxylating) (rxn05350_c0), EC 2.3.1.85, 2.3.1.86
   H+ + Hexanoyl-ACP + Malonyl-acyl-carrierprotein- => CO2 + 3-oxooctanoyl-acp + ACP  (cytosol)
   Genes: MAGs_co_1157_fna28_11618_10026
   KEGG R04957; MetaNetX MNXR109248

10. (3R)-3-Hydroxyoctanoyl-[acyl-carrier-protein]:NADP+ oxidoreductase (rxn05341_c0), EC 2.3.1.85, 2.3.1.86
   NADP + (R)-3-Hydroxyoctanoyl-[acyl-carrier protein] <=> H+ + NADPH + 3-oxooctanoyl-acp  (cytosol)
   Genes: MAGs_co_1157_fna28_11618_10026
   KEGG R04536; MetaNetX MNXR94953

11. Hexanoyl-[acyl-carrier protein]:oxoacyl- and enoyl-reducing and thioester-hydrolysing) (rxn05357_c0), EC 2.3.1.86, 2.3.1.85
   H+ + NADPH + (2E)-Hexenoyl-[acp] => NADP + Hexanoyl-ACP  (cytosol)
   Genes: MAGs_co_1157_fna28_11618_10026
   KEGG R04956; MetaNetX MNXR109247

12. (3R)-3-Hydroxypalmitoyl-[acyl-carrier-protein] hydro-lyase (rxn05332_c0), EC 2.3.1.85, 2.3.1.86
   R-3-hydroxypalmitoyl-acyl-carrierprotein- <=> H2O + (2E)-Hexadecenoyl-[acp]  (cytosol)
   Genes: MAGs_co_1157_fna28_11618_10026
   KEGG R04544; MetaNetX MNXR94881

13. Hexadecanoyl-[acyl-carrier protein]:malonyl-CoA C-acyltransferase(decarboxylating, oxoacyl- and enoyl-reducing) (rxn05328_c0), EC 2.3.1.85, 2.3.1.86
   H+ + NADH + (2E)-Hexadecenoyl-[acp] => NAD + hexadecanoyl-acp  (cytosol)
   Genes: MAGs_co_1157_fna28_11618_10026
   KEGG R04969; MetaNetX MNXR109258

14. (3R)-3-Hydroxybutanoyl-[acyl-carrier-protein] hydro-lyase (rxn05334_c0), EC 2.3.1.85, 2.3.1.86
   (R)-3-Hydroxyoctanoyl-[acyl-carrier protein] => H2O + (2E)-Octenoyl-[acp]  (cytosol)
   Genes: MAGs_co_1157_fna28_11618_10026
   KEGG R04537; MetaNetX MNXR94888

15. Octanoyl-[acyl-carrier protein]:malonyl-CoA C-acyltransferase(decarboxylating, oxoacyl- and enoyl-reducing) (rxn05325_c0), EC 2.3.1.85, 2.3.1.86
   H+ + NADH + (2E)-Octenoyl-[acp] => NAD + Octanoyl-ACP  (cytosol)
   Genes: MAGs_co_1157_fna28_11618_10026
   KEGG R04958; MetaNetX MNXR109249

16. Octanoyl-[acyl-carrier protein]:malonyl-[acyl-carrier-protein] C-acyltransferase (decarboxylating) (rxn05343_c0), EC 2.3.1.85, 2.3.1.86
   H+ + Octanoyl-ACP + Malonyl-acyl-carrierprotein- => CO2 + 3-oxodecanoyl-acp + ACP  (cytosol)
   Genes: MAGs_co_1157_fna28_11618_10026
   KEGG R04960; MetaNetX MNXR109251

17. (3R)-3-Hydroxydecanoyl-[acyl-carrier-protein]:NADP+ oxidoreductase (rxn05338_c0), EC 2.3.1.85, 2.3.1.86
   H+ + NADPH + 3-oxodecanoyl-acp => NADP + (R)-3-Hydroxydecanoyl-[acyl-carrier protein]  (cytosol)
   Genes: MAGs_co_1157_fna28_11618_10026
   KEGG R04534; MetaNetX MNXR94941

18. (3R)-3-Hydroxybutanoyl-[acyl-carrier-protein] hydro-lyase (rxn05333_c0), EC 2.3.1.85, 2.3.1.86
   (R)-3-Hydroxydecanoyl-[acyl-carrier protein] <=> H2O + (2E)-Decenoyl-[acp]  (cytosol)
   Genes: MAGs_co_1157_fna28_11618_10026
   KEGG R04535; MetaNetX MNXR94876

19. Decanoyl-[acyl-carrier protein]:malonyl-CoA C-acyltransferase(decarboxylating, oxoacyl- and enoyl-reducing) (rxn05327_c0), EC 2.3.1.85, 2.3.1.86
   H+ + NADH + (2E)-Decenoyl-[acp] => NAD + Decanoyl-ACP  (cytosol)
   Genes: MAGs_co_1157_fna28_11618_10026
   KEGG R04961; MetaNetX MNXR109252

20. Decanoyl-[acyl-carrier protein]:malonyl-[acyl-carrier-protein] C-acyltransferase (decarboxylating) (rxn05348_c0), EC 2.3.1.85, 2.3.1.86
   H+ + Decanoyl-ACP + Malonyl-acyl-carrierprotein- => CO2 + 3-oxododecanoyl-acp + ACP  (cytosol)
   Genes: MAGs_co_1157_fna28_11618_10026
   KEGG R04963; MetaNetX MNXR109254

21. (3R)-3-Hydroxydodecanoyl-[acyl-carrier-protein]:NADP+ oxidoreductase (rxn05340_c0), EC 2.3.1.85, 2.3.1.86
   NADP + D-3-Hydroxydodecanoyl-[acp] <=> H+ + NADPH + 3-oxododecanoyl-acp  (cytosol)
   Genes: MAGs_co_1157_fna28_11618_10026
   KEGG R04964; MetaNetX MNXR94942

22. Octanoyl-[acyl-carrier protein]:malonyl-CoA C-acyltransferase(decarboxylating, oxoacyl- and enoyl-reducing and thioester-hydrolysing) (rxn05352_c0), EC 2.3.1.86, 2.3.1.85
   H+ + NADPH + (2E)-Octenoyl-[acp] => NADP + Octanoyl-ACP  (cytosol)
   Genes: MAGs_co_1157_fna28_11618_10026
   KEGG R04959; MetaNetX MNXR109250

23. (3R)-3-Hydroxypalmitoyl-[acyl-carrier-protein] hydro-lyase (rxn05335_c0), EC 2.3.1.85, 2.3.1.86
   HMA <=> H2O + (2E)-Tetradecenoyl-[acp]  (cytosol)
   Genes: MAGs_co_1157_fna28_11618_10026
   KEGG R04568; MetaNetX MNXR94879

24. Tetradecanoyl-[acyl-carrier protein]:malonyl-CoA C-acyltransferase(decarboxylating, oxoacyl- and enoyl-reducing) (rxn05323_c0), EC 2.3.1.85, 2.3.1.86
   H+ + NADH + (2E)-Tetradecenoyl-[acp] => NAD + Myristoyl-ACP  (cytosol)
   Genes: MAGs_co_1157_fna28_11618_10026
   KEGG R04966; MetaNetX MNXR109255

25. Tetradecanoyl-[acyl-carrier protein]:malonyl-[acyl-carrier-protein] C-acyltransferase (decarboxylating) (rxn05344_c0), EC 2.3.1.85, 2.3.1.86
   H+ + Myristoyl-ACP + Malonyl-acyl-carrierprotein- => CO2 + 3-oxohexadecanoyl-acp + ACP  (cytosol)
   Genes: MAGs_co_1157_fna28_11618_10026
   KEGG R04968; MetaNetX MNXR109257

26. (3R)-3-Hydroxypalmitoyl-[acyl-carrier-protein]:NADP+ oxidoreductase (rxn05336_c0), EC 2.3.1.85, 2.3.1.86
   NADP + R-3-hydroxypalmitoyl-acyl-carrierprotein- <=> H+ + NADPH + 3-oxohexadecanoyl-acp  (cytosol)
   Genes: MAGs_co_1157_fna28_11618_10026
   KEGG R04543; MetaNetX MNXR94946

27. (3R)-3-Hydroxybutanoyl-[acyl-carrier protein]:NADP+ oxidoreductase (rxn05339_c0), EC 2.3.1.85, 2.3.1.86
   NADP + (R)-3-Hydroxybutanoyl-[acyl-carrier protein] <=> H+ + NADPH + Acetoacetyl-ACP  (cytosol)
   Genes: MAGs_co_1157_fna28_11618_10026
   KEGG R04533; MetaNetX MNXR94951

28. Acyl-[acyl-carrier-protein]:malonyl-[acyl-carrier-protein] C-acyltransferase (decarboxylating) (rxn05347_c0), EC 2.3.1.85, 2.3.1.86
   H+ + Malonyl-acyl-carrierprotein- + Acetyl-ACP => CO2 + Acetoacetyl-ACP + ACP  (cytosol)
   Genes: MAGs_co_1157_fna28_11618_10026
   KEGG R04355; MetaNetX MNXR100912

29. Dodecanoyl-[acyl-carrier protein]: malonyl-CoA C-acyltransferase(decarboxylating, oxoacyl- and enoyl-reducing and thioester-hydrolysing) (rxn05355_c0), EC 2.3.1.86, 2.3.1.85
   H+ + NADPH + (2E)-Dodecenoyl-[acp] => NADP + Dodecanoyl-ACP  (cytosol)
   Genes: MAGs_co_1157_fna28_11618_10026
   KEGG R04725; MetaNetX MNXR109081